One subsystem of GCA_003315195.1 (dienerlab/2026_strain_course), a genome-scale metabolic model of an organism or community that the file does not name: 4 reactions and 1 gene.

- D-glucose-6-phosphate <=> D-fructose-6-phosphate in the cytosol. D-glucose-6-phosphate aldose-ketose-isomerase (EC 5.3.1.9), encoded by QNRV01000005_1_26. KEGG R00771; MetaNetX MNXR106678.
- beta-D-Glucose 6-phosphate <=> D-fructose-6-phosphate in the cytosol. beta-D-Glucose 6-phosphate ketol-isomerase (EC 5.3.1.9), encoded by QNRV01000005_1_26.
- D-glucose-6-phosphate <=> beta-D-Glucose 6-phosphate in the cytosol. alpha-D-Glucose 6-phosphate ketol-isomerase (EC 5.3.1.9), encoded by QNRV01000005_1_26.
- 6-O-phosphonato-alpha-D-glucopyranose <=> 6-O-phosphonato-beta-D-fructofuranose in the cytosol. alpha-D-Glucose 6-phosphate ketol-isomerase (EC 5.3.1.9), encoded by QNRV01000005_1_26.

Subsystem: sucrose biosynthesis III